# Cardiolipin Biosynthesis CL(i-13:0/a-15:0/i-17:0/i-19:0)[rac] (PW370580)

Organism: Homo sapiens
Category: Metabolic

## Summary
Cardiolipin (CL) is an important component of the inner mitochondrial membrane where it constitutes about 20% of the total lipid composition. It is essential for the optimal function of numerous enzymes that are involved in mitochondrial energy metabolism (Wikipedia). Cardiolipin biosynthesis occurs mainly in the mitochondria, but there also exists an alternative synthesis route for CDP-diacylglycerol that takes place in the endoplasmic reticulum. This second route may supplement this pathway. All membrane-localized enzymes are coloured dark green in the image. First, dihydroxyacetone phosphate (or glycerone phosphate) from glycolysis is used by the cytosolic enzyme glycerol-3-phosphate dehydrogenase [NAD(+)] to synthesize sn-glycerol 3-phosphate. Second, the mitochondrial outer membrane enzyme glycerol-3-phosphate acyltransferase esterifies an acyl-group to the sn-1 position of sn-glycerol 3-phosphate to form 1-acyl-sn-glycerol 3-phosphate (lysophosphatidic acid or LPA). Third, the enzyme 1-acyl-sn-glycerol-3-phosphate acyltransferase converts LPA into phosphatidic acid (PA or 1,2-diacyl-sn-glycerol 3-phosphate) by esterifying an acyl-group to the sn-2 position of the glycerol backbone. PA is then transferred to the inner mitochondrial membrane to continue cardiolipin synthesis. Fourth, magnesium-dependent phosphatidate cytidylyltransferase catalyzes the conversion of PA into CDP-diacylglycerol. Fifth, CDP-diacylglycerol--glycerol-3-phosphate 3-phosphatidyltransferase synthesizes phosphatidylglycerophosphate (PGP). Sixth, phosphatidylglycerophosphatase and protein-tyrosine phosphatase dephosphorylates PGP to form phosphatidylglycerol (PG). Last, cardiolipin synthase catalyzes the synthesis of cardiolipin by transferring a phosphatidyl group from a second CDP-diacylglycerol to PG. It requires a divalent metal cation cofactor.

## Proteins
Glycerol-3-phosphate dehydrogenase [NAD(+)], cytoplasmic (GPD1, P21695); 1-Acyl-sn-glycerol-3-phosphate acyltransferase epsilon (AGPAT5, Q9NUQ2); Phosphatidate cytidylyltransferase 2 (CDS2, O95674); CDP-diacylglycerol--glycerol-3-phosphate 3-phosphatidyltransferase, mitochondrial (PGS1, Q32NB8); Phosphatidylglycerophosphatase and protein-tyrosine phosphatase 1 (PTPMT1, Q8WUK0); Cardiolipin synthase (CRLS1, Q9UJA2); Glycerol-3-phosphate acyltransferase

## Genes in the diagram
GPAM

## Metabolites
Anteisopentadecanoyl-CoA; CDP-DG(i-13:0/a-15:0); CDP-DG(i-17:0/i-19:0); Coenzyme A; Cytidine monophosphate; Cytidine triphosphate; Dihydroxyacetone phosphate; Glycerol 3-phosphate; Hydrogen Ion; Isotridecanoyl-CoA; LysoPA(i-13:0/0:0); NAD; NADH; PA(i-13:0/a-15:0); PG(16:0/16:0); PGP(i-13:0/a-15:0); Phosphate; Pyrophosphate; Water

## Reactions among these elements
1. Dihydroxyacetone phosphate + NADH => Glycerol 3-phosphate + NAD; enzyme: Glycerol-3-phosphate dehydrogenase [NAD(+)], cytoplasmic (GPD1)
2. Isotridecanoyl-CoA + Glycerol 3-phosphate => Coenzyme A + LysoPA(i-13:0/0:0); enzyme: Glycerol-3-phosphate acyltransferase (GPAM)
3. LysoPA(i-13:0/0:0) + Anteisopentadecanoyl-CoA => PA(i-13:0/a-15:0) + Coenzyme A; enzyme: 1-Acyl-sn-glycerol-3-phosphate acyltransferase epsilon (AGPAT5)
4. Cytidine triphosphate + PA(i-13:0/a-15:0) => Pyrophosphate + CDP-DG(i-13:0/a-15:0); enzyme: Phosphatidate cytidylyltransferase 2 (CDS2)
5. CDP-DG(i-13:0/a-15:0) + Glycerol 3-phosphate => PGP(i-13:0/a-15:0) + Cytidine monophosphate; enzyme: CDP-diacylglycerol--glycerol-3-phosphate 3-phosphatidyltransferase, mitochondrial (PGS1)

## References
PMID 16678169, PMID 21173190, PMID 22409430, PMID 18238778, PMID 16460752